# De Novo Triacylglycerol Biosynthesis TG(i-20:0/i-13:0/20:0) (PW149516)

Organism: Mus musculus
Category: Metabolic
Propagated by homology from PW041301

## Reactions among these elements
1. Dihydroxyacetone phosphate + NADH => Glycerol 3-phosphate + NAD; catalysed by Glycerol-3-phosphate dehydrogenase [NAD(+)], cytoplasmic (Gpd1)
2. Isoeicosanoyl-CoA + Glycerol 3-phosphate => Coenzyme A + LysoPA(i-20:0/0:0); catalysed by Glycerol-3-phosphate acyltransferase (Gpam)
3. LysoPA(i-20:0/0:0) + Isotridecanoyl-CoA => Coenzyme A + PA(i-20:0/i-13:0); catalysed by 1-Acyl-sn-glycerol-3-phosphate acyltransferase (Agpat2)
4. PA(i-20:0/i-13:0) + Water => DG(i-20:0/i-13:0/0:0) + Phosphate; catalysed by Phosphatidate phosphatase (Lpin1)
5. DG(i-20:0/i-13:0/0:0) + Eicosanoyl-CoA => TG(i-20:0/i-13:0/20:0) + Coenzyme A; catalysed by Diacylglycerol O-acyltransferase

## Proteins
Glycerol-3-phosphate dehydrogenase [NAD(+)], cytoplasmic (Gpd1, P13707)

## Metabolites
Coenzyme A; DG(i-20:0/i-13:0/0:0); Dihydroxyacetone phosphate; Eicosanoyl-CoA; Glycerol 3-phosphate; Hydrogen Ion; Isoeicosanoyl-CoA; Isotridecanoyl-CoA; LysoPA(i-20:0/0:0); NAD; NADH; PA(i-20:0/i-13:0); Phosphate; TG(i-20:0/i-13:0/20:0); Water

## Description
A triglyceride (TG, triacylglycerol, TAG, or triacylglyceride) is an ester derived from glycerol and three fatty acids. Triglycerides are the main constituents of body fat in humans and other animals, as well as vegetable fat. They are also present in the blood to enable the bidirectional transference of adipose fat and blood glucose from the liver, and are a major component of human skin oils. (Wikipedia) De novo biosynthesis of triglycerides is also known as the phosphatidic acid pathway, and it is mainly associated with the liver and adipose tissue. All membrane-localized enzymes are coloured dark green in the image. First, dihydroxyacetone phosphate (or glycerone phosphate) from glycolysis is used by the cytosolic enzyme glycerol-3-phosphate dehydrogenase [NAD(+)] to synthesize sn-glycerol 3-phosphate. Second, the mitochondrial outer membrane enzyme glycerol-3-phosphate acyltransferase esterifies an acyl-group to the sn-1 position of sn-glycerol 3-phosphate to form 1-acyl-sn-glycerol 3-phosphate (lysophosphatidic acid or LPA). The next three steps are localized to the endoplasmic reticulum membrane. The enzyme 1-acyl-sn-glycerol-3-phosphate acyltransferase converts LPA into phosphatidic acid (1,2-diacyl-sn-glycerol 3-phosphate) by esterifying an acyl-group to the sn-2 position of the glycerol backbone. Next, magnesium-dependent phosphatidate phosphatase catalyzes the conversion of phosphatidic acid into diacylglycerol. Last, the enzyme diacylglycerol O-acyltransferase synthesizes triacylglycerol from diacylglycerol and a fatty acyl-CoA.